EMBL GEMs Anaerococcus vaginalis PH9: Citric Acid Cycle
Organism: Anaerococcus vaginalis PH9
5 reactions and 2 genes.
The model file names no subsystems; reactions are grouped by the subsystem or pathway that their identifiers have in BiGG, VMH, KEGG or MetaCyc, so a group may be only a fragment of its pathway.

1. Malate dehydrogenase (MDH), EC 1.1.1.37
   L-Malate + NAD+ <=> H+ + NADH + Oxaloacetate  (cytosol)

2. Citrate synthase (CS), EC 2.3.3.3
   Acetyl-CoA + H2O + Oxaloacetate => Citrate + CoA + H+  (cytosol)
   Genes: WP_081583050.1

3. Aconitase (ACONT), EC 4.2.1.3
   Citrate <=> Isocitrate  (cytosol)
   Genes: WP_019116691.1

4. Aconitase (half-reaction B, Isocitrate hydro-lyase) (ACONTb), EC 4.2.1.3
   Cis-Aconitate + H2O <=> Isocitrate  (cytosol)
   Genes: WP_019116691.1

5. Aconitase (half-reaction A, Citrate hydro-lyase) (ACONTa), EC 4.2.1.3
   Citrate <=> Cis-Aconitate + H2O  (cytosol)
   Genes: WP_019116691.1